One subsystem of KB1 (AGStecher/OMM12-Resource), a genome-scale metabolic model of Enterococcus faecalis: 19 reactions and 1 gene.

1. Succinyl-CoA:acetyl-CoA C-acyltransferase, EC 2.3.1.9, 2.3.1.16
   CoA + 3-Oxoadipyl-CoA => Acetyl-CoA + Succinyl-CoA  (cytosol)
   Genes: QQR12065_1

2. acetyl-CoA:propanoyl-CoA 2-C-acetyltransferase, EC 2.3.1.9, 2.3.1.16
   Acetyl-CoA + Propionyl-CoA <=> CoA + 2-Methylacetoacetyl-CoA  (cytosol)
   Genes: QQR12065_1

3. butanoyl-CoA:acetyl-CoA C-butanoyltransferase, EC 2.3.1.9, 2.3.1.16
   Acetyl-CoA + Butyryl-CoA <=> CoA + 3-Oxohexanoyl-CoA  (cytosol)
   Genes: QQR12065_1

4. Octanoyl-CoA:acetyl-CoA C-acyltransferase, EC 2.3.1.9, 2.3.1.16
   Acetyl-CoA + Octanoyl-CoA <=> CoA + 3-Oxodecanoyl-CoA  (cytosol)
   Genes: QQR12065_1

5. myristoyl-CoA:acetylCoA C-myristoyltransferase, EC 2.3.1.9, 2.3.1.16
   Acetyl-CoA + Myristoyl-CoA <=> CoA + 3-Oxopalmitoyl-CoA  (cytosol)
   Genes: QQR12065_1

6. Decanoyl-CoA:acetyl-CoA C-acyltransferase, EC 2.3.1.9, 2.3.1.16
   Acetyl-CoA + Decanoyl-CoA <=> CoA + 3-Oxododecanoyl-CoA  (cytosol)
   Genes: QQR12065_1

7. Hexanoyl-CoA:acetyl-CoA C-acyltransferase, EC 2.3.1.9, 2.3.1.16
   Acetyl-CoA + Hexanoyl-CoA <=> CoA + 3-Oxooctanoyl-CoA  (cytosol)
   Genes: QQR12065_1

8. rxn03796, EC 2.3.1.9, 2.3.1.16
   CoA + Benzoyl acetyl-CoA <=> H+ + Acetyl-CoA + Benzoyl-CoA  (cytosol)
   Genes: QQR12065_1

9. Acyl-CoA:acetyl-CoA C-acyltransferase, EC 2.3.1.9, 2.3.1.16
   Acetyl-CoA + Acyl-CoA <=> CoA + 3-Oxoacyl-CoA  (cytosol)
   Genes: QQR12065_1

10. Lauroyl-CoA:acetyl-CoA C-acyltransferase, EC 2.3.1.9, 2.3.1.16
   Acetyl-CoA + Lauroyl-CoA <=> CoA + 3-Oxotetradecanoyl-CoA  (cytosol)
   Genes: QQR12065_1

11. rxn07681, EC 2.3.1.9, 2.3.1.16
   Acetyl-CoA + OPC6-CoA <=> CoA + 3-Oxo-OPC8-CoA  (cytosol)
   Genes: QQR12065_1

12. rxn07685, EC 2.3.1.9, 2.3.1.16
   Acetyl-CoA + OPC4-CoA <=> CoA + 3-Oxo-OPC6-CoA  (cytosol)
   Genes: QQR12065_1

13. rxn07689, EC 2.3.1.9, 2.3.1.16
   Acetyl-CoA + (+)-7-Isojasmonic acid CoA <=> CoA + 3-Oxo-OPC4-CoA  (cytosol)
   Genes: QQR12065_1

14. rxn07727, EC 2.3.1.9, 2.3.1.16
   Acetyl-CoA + (4Z,7Z,10Z,13Z,16Z,19Z)-Docosahexaenoyl-CoA <=> CoA + (6Z,9Z,12Z,15Z,18Z,21Z)-3-Oxotetracosahexa-6,9,12,15,18,21-enoyl-CoA  (cytosol)
   Genes: QQR12065_1

15. rxn07743, EC 2.3.1.9, 2.3.1.16
   Acetyl-CoA + (4Z,7Z,10Z,13Z,16Z)-Docosapentaenoyl-CoA <=> CoA + (6Z,9Z,12Z,15Z,18Z)-3-Oxotetracosapenta-6,9,12,15,18-enoyl-CoA  (cytosol)
   Genes: QQR12065_1

16. 7-methyl-3-oxo-6-octenoyl-CoA:acetyl-CoA C-acyltransferase, EC 2.3.1.9, 2.3.1.16
   CoA + 7-Methyl-3-oxo-6-octenoyl-CoA <=> Acetyl-CoA + 5-Methylhex-4-enoyl-CoA  (cytosol)
   Genes: QQR12065_1

17. 3-methylcrotonyl-CoA:acetyl-CoA C-acyltransferase, EC 2.3.1.9, 2.3.1.16
   CoA + 5-Methyl-3-oxo-4-hexenoyl-CoA <=> H+ + Acetyl-CoA + Dimethylacryloyl-CoA  (cytosol)
   Genes: QQR12065_1

18. acetyl-CoA C-acyltransferase, putative / 3-ketoacyl-CoA thiolase, putative, EC 2.3.1.9, 2.3.1.16
   CoA + 3alpha,7alpha-Dihydroxy-5beta-24-oxocholestanoyl-CoA => Propionyl-CoA + Chenodeoxyglycocholoyl-CoA  (cytosol)
   Genes: QQR12065_1

19. 3-ketoacyl-CoA thiolase, EC 2.3.1.9, 2.3.1.16
   CoA + 3-Oxostearoyl-CoA => H+ + Acetyl-CoA + Palmitoyl-CoA  (cytosol)
   Genes: QQR12065_1

Subsystem: 4-ethylphenol degradation (anaerobic)